glycine biosynthesis II in Clostridium chauvoei
Subsystem of 46867.0 (lanl/friendlyNets), a genome-scale metabolic model of Clostridium chauvoei. It holds 3 reactions.
The model file names no subsystems; reactions are grouped by the subsystem or pathway that their identifiers have in BiGG, VMH, KEGG or MetaCyc, so a group may be only a fragment of its pathway.

1. RXN-8629, EC 1.8.1.4
   DIHYDROLIPOYL-GCVH + NAD => PROTEIN-LIPOYLLYSINE + NADH + H+  (cytosol)

2. glycine:H-protein-lipoyllysine oxidoreductase (decarboxylating, acceptor-amino-methylating), EC 1.4.4.2
   Glycine + H+ + PROTEIN-LIPOYLLYSINE => CO2 + AMINOMETHYLDIHYDROLIPOYL-GCVH  (cytosol)

3. [protein]-8-S-aminomethyldihydrolipoyllysine:tetrahydrofolate aminomethyltransferase (ammonia-forming), EC 2.1.2.10
   AMINOMETHYLDIHYDROLIPOYL-GCVH + Tetrahydrofolate => NH3 + 5-10-Methylenetetrahydrofolate + DIHYDROLIPOYL-GCVH  (cytosol)